Arginine and proline metabolism in Enterococcus dispar ATCC 51266
Subsystem of AGORA 1.03 Enterococcus dispar ATCC 51266, a genome-scale metabolic model of Enterococcus dispar ATCC 51266. It holds 20 reactions and 26 genes.

1. acetylornithine transaminase (ACOTA), EC 2.6.1.11
   N(2)-acetyl-L-ornithine + 2-Oxoglutarate <=> 2-acetamido-5-oxopentanoate + L-glutamate(1-)  (cytosol)
   Genes: 1139219.3.peg.1687

2. glutamate 5-kinase (GLU5K), EC 2.7.2.11
   ATP + L-glutamate(1-) => ADP + L-Glutamate 5-phosphate  (cytosol)
   Genes: 1139219.3.peg.1962

3. Glutamate-5-semialdehyde dehydrogenase, reversible (G5SDr)
   L-Glutamate 5-phosphate + H+ + NADPH <=> L-Glutamate 5-semialdehyde + NADP+ + phosphate  (cytosol)
   Genes: 1139219.3.peg.1963

4. ornithine transacetylase (ORNTAC), EC 2.3.1.35
   N(2)-acetyl-L-ornithine + L-glutamate(1-) <=> N-acetyl-L-glutamate(2-) + Ornithine  (cytosol)
   Genes: 1139219.3.peg.1115 or 1139219.3.peg.1685 or 1139219.3.peg.2625 or 1139219.3.peg.286

5. acetylglutamate kinase (ACGK), EC 2.7.2.8
   N-acetyl-L-glutamate(2-) + ATP => N-acetyl-L-gamma-glutamyl phosphate(3-) + ADP  (cytosol)
   Genes: 1139219.3.peg.1684

6. putative succinylornthine synthesis (hypothetical reaction) (HYPSUCORNS)
   Ornithine + Succinate => H2O + N2-Succinyl-L-ornithine  (cytosol)

7. N-succinyl-L-ornithine transcarbamylase (SUCORNTC)
   Carbamoyl phosphate + N2-Succinyl-L-ornithine => phosphate + N-succinyl-L-citrulline  (cytosol)

8. N-succinyl-L-citrulline desuccinylase (spontaneous) (SUCCITRDSs)
   H2O + N-succinyl-L-citrulline => L-citrulline + H+ + Succinate  (cytosol)

9. Agmantine deiminase (AGMD)
   agmatinium(2+) + H2O => N-Carbamoylputrescine + Ammonium  (cytosol)
   Genes: g.29867.CDS.2585 or g.29867.CDS.2375

10. Arginine deiminase (ARGDA)
   L-argininium(1+) + H2O => L-citrulline + Ammonium  (cytosol)
   Genes: g.29867.CDS.749 or g.29867.CDS.749

11. Carbamate kinase (CBMKr), EC 2.7.2.2
   ATP + CO2 + Ammonium <=> ADP + Carbamoyl phosphate + 2 H+  (cytosol)
   Genes: g.29867.CDS.2535 or g.29867.CDS.5

12. N-acetylornithine carbamoyltransferase (ACOCT)
   N(2)-acetyl-L-ornithine + Carbamoyl phosphate => N-Acetyl-L-citrulline + phosphate  (cytosol)
   Genes: 1139219.3.peg.1017

13. L-Erythro-4-Hydroxyglutamate:2-Oxoglutarate Aminotransferase (EHGLAT), EC 2.6.1.23
   2-Oxoglutarate + erythro-4-hydroxy-L-glutamate(1-) => 4-hydroxy-2-oxoglutarate(2-) + L-glutamate(1-)  (cytosol)
   Genes: g.29867.CDS.516 or g.29867.CDS.1028 or g.29867.CDS.2329 or g.29867.CDS.1273

14. 2-dehydro-3-deoxy-phosphogluconate aldolase (DDPGA), EC 4.1.3.16, 4.1.3.42
   4-hydroxy-2-oxoglutarate(2-) <=> glyoxylate + pyruvate  (cytosol)
   Genes: ((g.29867.CDS.2074 or g.29867.CDS.1590) and (g.29867.CDS.2074 or g.29867.CDS.1590)) or (g.29867.CDS.1590 or g.29867.CDS.2074)

15. gamma-glutamyl-gamma aminobutyric acid dehydrogenase (GGGABADr), EC 1.2.1.-
   gamma-glutamyl-gamma-butyraldehyde + H2O + NADP+ <=> gamma-glutamyl-gamma aminobutyric acid + 2 H+ + NADPH  (cytosol)
   Genes: g.29867.CDS.2652

16. Gamma-glutamyl-gamma aminobutyric acid dehydrogenase, NAD (GGGABARr)
   gamma-glutamyl-gamma-butyraldehyde + H2O + NAD+ <=> gamma-glutamyl-gamma aminobutyric acid + 2 H+ + NADH  (cytosol)
   Genes: g.29867.CDS.2652

17. methylthioadenosine nucleosidase (MTAN), EC 3.2.2.16, 3.2.2.9
   5-Methylthioadenosine + H2O => 5-Methylthio-D-ribose + Adenine  (cytosol)
   Genes: g.29867.CDS.2538 and g.29867.CDS.2538

18. L-ProlineNADP+ 5-oxidoreductase (P5CRyr)
   NADP+ + L-proline <=> 1-Pyrroline-5-carboxylate + 2 H+ + NADPH  (cytosol)
   Genes: 1139219.3.peg.14 or 1139219.3.peg.1775

19. L-ProlineNAD+ 5-Oxidoreductase (PRO1x), EC 1.5.1.2, 1.5.99.8
   NAD+ + L-proline => 1-Pyrroline-5-carboxylate + 2 H+ + NADH  (cytosol)
   Genes: g.29867.CDS.2009 or g.29867.CDS.1251

20. Succinylarginine dihydrolase (SADH), EC 3.5.3.23
   2 H2O + 2 H+ + N2-Succinyl-L-arginine => CO2 + 2 Ammonium + N2-Succinyl-L-ornithine  (cytosol)
   Genes: g.29867.CDS.749